One subsystem of 1382927.3 (emmamglass/PATHGENN), a genome-scale metabolic model of Helicobacter pylori oki898: 6 reactions and 11 genes.
The model file names no subsystems; reactions are grouped by the subsystem or pathway that their identifiers have in BiGG, VMH, KEGG or MetaCyc, so a group may be only a fragment of its pathway.
Gene identifiers with a prefix, such as hpyf:HPOKI422_00770, appear to be sequence matches in KEGG and can belong to other species.

1. Glycolate dehydrogenase (NAD), EC 1.1.1.26, 1.1.1.29, 1.1.99.14
   NAD + Glycolate ⇌ NADH + Glyoxalate + H+  (cytosol)
   Genes: hpyf:HPOKI422_00770

2. 2-Keto-4-Hydroxyglutaric Aldolase, EC 4.1.3.16, 4.1.3.42
   4-Hydroxy-2-oxoglutarate ⇌ Pyruvate + Glyoxalate  (cytosol)
   Genes: hpyb:HPOKI102_05770

3. CAT, EC 1.11.1.21, 1.11.1.6
   2 H2O2 → 2 H2O + O2  (cytosol)
   Genes: hpyj:HPOKI898_02665 or hpyb:HPOKI102_02620

4. (S)-2-Hydroxy-Acid Oxidase, EC 1.1.3.15
   O2 + Glycolate → H2O2 + Glyoxalate  (cytosol)
   Genes: dao:Desac_0637 or ftq:RO31_1351 or hpyb:HPOKI102_04485 or hpyj:HPOKI898_03680 or ddl:Desdi_1809

5. Formyltetrahydrofolate Hydrolase, EC 3.5.1.10
   H2O + 10-Formyltetrahydrofolate ⇌ Formate + H+ + Tetrahydrofolate  (cytosol)
   Genes: hpyo:HPOK113_1347

6. Nad+ Oxidoreductase, EC 1.17.1.9, 1.2.1.2
   NAD + Formate → NADH + CO2  (cytosol)
   Genes: ade:Adeh_3756

Subsystem: Glyoxylate and dicarboxylate metabolism